Riboflavin metabolism in Zhongshania aliphaticivorans
Subsystem of KBase model GCF_001586255.1, a genome-scale metabolic model of Zhongshania aliphaticivorans. It holds 9 reactions and 7 genes.
The model file names no subsystems; reactions are grouped by the subsystem or pathway that their identifiers have in BiGG, VMH, KEGG or MetaCyc, so a group may be only a fragment of its pathway.

- D-Ribulose5-phosphate → Formate + H+ + 3-4-dihydroxy-2-butanone4-phosphate in the cytosol. D-ribulose 5-phosphate formate-lyase (L-3,4-dihydroxybutan-2-one 4-phosphate-forming) (EC 4.1.99.12), encoded by ribA [AZF00_RS16725] and ribBA [AZF00_RS16860].
- 4--1-D-Ribitylamino-5-aminouracil + 3-4-dihydroxy-2-butanone4-phosphate ⇌ 2 H2O + Phosphate + H+ + 6-7-Dimethyl-8--1-D-ribityllumazine in the cytosol. 5-amino-6-(D-ribitylamino)uracil butanedionetransferase (EC 2.5.1.78), encoded by ribH [AZF00_RS16855].
- H+ + 2 6-7-Dimethyl-8--1-D-ribityllumazine → Riboflavin + 4--1-D-Ribitylamino-5-aminouracil in the cytosol. 6,7-Dimethyl-8-(1-D-ribityl)lumazine:6,7-dimethyl-8-(1-D-ribityl)lumazine 2,3-butanediyltransferase (EC 2.5.1.9), encoded by AZF00_RS17025 and AZF00_RS16865.
- ATP + Riboflavin ⇌ ADP + FMN + H+ in the cytosol. ATP:riboflavin 5'-phosphotransferase (EC 2.7.1.26), encoded by ribF [AZF00_RS14260].
- ATP + FMN → PPi + FAD in the cytosol. ATP:FMN adenylyltransferase (EC 2.7.7.2), encoded by ribF [AZF00_RS14260].
- 3 H2O + GTP → PPi + Formate + 3 H+ + 2,5-Diamino-6-(5'-phosphoribosylamino)-4-pyrimidineone in the cytosol. GTP 7,8-8,9-dihydrolase (diphosphate-forming) (EC 3.5.4.25), encoded by ribA [AZF00_RS16725] and ribBA [AZF00_RS16860].
- H2O + H+ + 2,5-Diamino-6-(5'-phosphoribosylamino)-4-pyrimidineone → NH3 + 5-Amino-6--5-phosphoribosylaminouracil in the cytosol. 2,5-Diamino-6-hydroxy-4-(5-phosphoribosylamino)-pyrimidine 2-aminohydrolase (EC 3.5.4.26), encoded by ribD [AZF00_RS16870].
- NADP + 5-Amino-6--5-phosphoribitylaminouracil ⇌ NADPH + H+ + 5-Amino-6--5-phosphoribosylaminouracil in the cytosol. 5-amino-6-(5-phosphoribitylamino)uracil:NADP+ 1'-oxidoreductase (EC 1.1.1.193), encoded by ribD [AZF00_RS16870].
- H2O + 5-Amino-6--5-phosphoribitylaminouracil → Phosphate + 4--1-D-Ribitylamino-5-aminouracil in the cytosol. pyrimidine phosphatase (EC 3.1.3.-, 3.1.3.104), no gene assigned.